BiGGr 562_61704: Inorganic Ion Transport and Metabolism
Organism: Escherichia coli (genome 562.61704)
68 reactions and 68 genes.
The model file names no subsystems; reactions are grouped by the subsystem or pathway that their identifiers have in BiGG, VMH, KEGG or MetaCyc, so a group may be only a fragment of its pathway.

reaction | equation | compartment | EC | gene rule | PMID
sulfate transport via ABC system (periplasm) | ATP(4-) [cytosol] + water [cytosol] + sulfate [periplasm] -> ADP(3-) [cytosol] + hydron [cytosol] + hydrogenphosphate [cytosol] + sulfate [cytosol] | several | 3.6.3.25 | (DLCMBDNF_01393 and DLCMBDNF_01392 and DLCMBDNF_01394 and DLCMBDNF_01391) or (DLCMBDNF_03310 and DLCMBDNF_03309 and DLCMBDNF_03311) or (DLCMBDNF_01394 and DLCMBDNF_01393 and DLCMBDNF_01392 and DLCMBDNF_04679) | -
nitrite transport in via proton symport, reversible (periplasm) | hydron [periplasm] + nitrite [periplasm] <-> hydron [cytosol] + nitrite [cytosol] | several | - | DLCMBDNF_02809 or DLCMBDNF_00410 | -
chloride transport out via proton antiport (2:1) (periplasm) | 2 chloride [periplasm] + hydron [cytosol] -> 2 chloride [cytosol] + hydron [periplasm] | several | - | DLCMBDNF_03916 | -
potassium transport in via proton symport (periplasm) | hydron [periplasm] + potassium(1+) [periplasm] -> hydron [cytosol] + potassium(1+) [cytosol] | several | - | (DLCMBDNF_04753 and DLCMBDNF_02742 and DLCMBDNF_00475) or DLCMBDNF_02784 or DLCMBDNF_04856 | -
selenate glutathione reductase | 4 glutathionate(1-) + 2 hydron + selenite(2-) -> selenodiglutathione(2-) + glutathione disulfide(2-) + 3 water | cytosol | - | - | -
selenate glutathione reductase II | selenodiglutathione(2-) + hydron + NADPH(4-) -> glutathioselenol(1-) + glutathionate(1-) + NADP(3-) | cytosol | - | - | -
selenate glutathione reductase III | glutathioselenol(1-) + NADPH(4-) -> glutathionate(1-) + NADP(3-) + selanide | cytosol | - | - | -
arsenate reductase | arsenate(3-) + 2 glutathionate(1-) -> arsenite(3-) + glutathione disulfide(2-) + water | cytosol | 1.20.4.1 | DLCMBDNF_01325 | -
magnesium (Mg+2) transport in/out via proton antiport (periplasm) | 2 hydron [cytosol] + magnesium(2+) [periplasm] <-> 2 hydron [periplasm] + magnesium(2+) [cytosol] | several | - | - | -
aerobactin secretion (to periplasm) | aerobactinate(3-) [cytosol] + hydron [periplasm] -> aerobactinate(3-) [periplasm] + hydron [cytosol] | several | - | - | -
enterochelin transport (secretion periplasm) | enterobactin [periplasm] + hydron [periplasm] -> enterobactin [extracellular space] + hydron [cytosol] | several | - | DLCMBDNF_00724 | -
ferroxidase | 4 iron(2+) + 4 hydron + dioxygen -> 4 iron(3+) + 2 water | periplasm | 1.16.3.1 | DLCMBDNF_03948 or DLCMBDNF_00441 | -
iron (III) transport via ABC system (periplasm to cytoplasm) | ATP(4-) [cytosol] + iron(3+) [periplasm] + water [cytosol] -> ADP(3-) [cytosol] + iron(3+) [cytosol] + hydron [cytosol] + hydrogenphosphate [cytosol] | several | 3.6.3.30 | - | -
cadmium (Cd+2) transport out via proton antiport (periplasm) | cadmium(2+) [cytosol] + hydron [periplasm] -> cadmium(2+) [periplasm] + hydron [cytosol] | several | - | DLCMBDNF_04681 or DLCMBDNF_03322 | -
cadmium (+2) transport in via permease (no H+) | cadmium(2+) [periplasm] -> cadmium(2+) [cytosol] | several | - | DLCMBDNF_00720 | -
Cadmium (Cd+2) ABC transporter (periplasm) | ATP(4-) [cytosol] + cadmium(2+) [cytosol] + water [cytosol] -> ADP(3-) [cytosol] + cadmium(2+) [periplasm] + hydron [cytosol] + hydrogenphosphate [cytosol] | several | 3.6.3.3, 3.6.3.46 | DLCMBDNF_00306 | -
iron (II) transport in via proton symport (periplasm) | iron(2+) [periplasm] + hydron [periplasm] -> iron(2+) [cytosol] + hydron [cytosol] | several | - | DLCMBDNF_01423 | -
iron (Fe+2) transport out via proton antiport (periplasm) | iron(2+) [cytosol] + hydron [periplasm] -> iron(2+) [periplasm] + hydron [cytosol] | several | - | DLCMBDNF_04681 | -
iron (II) transport via ABC system (periplasm) | ATP(4-) [cytosol] + iron(2+) [periplasm] + water [cytosol] -> ADP(3-) [cytosol] + iron(2+) [cytosol] + hydron [cytosol] + hydrogenphosphate [cytosol] | several | - | DLCMBDNF_00367 | -
iron (+2) transport in via permease (no H+) | iron(2+) [periplasm] -> iron(2+) [cytosol] | several | - | DLCMBDNF_00720 | -
sodium proton antiporter (H:NA is 1.5) (periplasm) | 3 hydron [periplasm] + 2 sodium(1+) [cytosol] -> 3 hydron [cytosol] + 2 sodium(1+) [periplasm] | several | - | DLCMBDNF_02851 | -
calcium / sodium antiporter (1:1) | calcium(2+) [cytosol] + sodium(1+) [periplasm] <-> calcium(2+) [periplasm] + sodium(1+) [cytosol] | several | - | DLCMBDNF_00564 | -
sodium proton antiporter (H:NA is 2) (periplasm) | 2 hydron [periplasm] + sodium(1+) [cytosol] -> 2 hydron [cytosol] + sodium(1+) [periplasm] | several | - | DLCMBDNF_04048 | -
sodium transport out via proton antiport (cytoplasm to periplasm) | hydron [periplasm] + sodium(1+) [cytosol] -> hydron [cytosol] + sodium(1+) [periplasm] | several | - | DLCMBDNF_03228 or DLCMBDNF_02817 | -
zinc (Zn+2) transport out via proton antiport (periplasm) | hydron [periplasm] + zinc(2+) [cytosol] -> hydron [cytosol] + zinc(2+) [periplasm] | several | - | DLCMBDNF_04681 or DLCMBDNF_03322 | -
zinc (Zn+2) transport via ABC system (periplasm) | ATP(4-) [cytosol] + water [cytosol] + zinc(2+) [periplasm] -> ADP(3-) [cytosol] + hydron [cytosol] + hydrogenphosphate [cytosol] + zinc(2+) [cytosol] | several | 3.6.3.5 | DLCMBDNF_02161 and DLCMBDNF_02162 and DLCMBDNF_02163 | -
Zinc (Zn+2) ABC transporter, efflux (periplasm) | ATP(4-) [cytosol] + water [cytosol] + zinc(2+) [cytosol] -> ADP(3-) [cytosol] + hydron [cytosol] + hydrogenphosphate [cytosol] + zinc(2+) [periplasm] | several | 3.6.3.5 | DLCMBDNF_00306 | -
zinc transport in via permease (no H+) | zinc(2+) [periplasm] -> zinc(2+) [cytosol] | several | - | DLCMBDNF_00720 | -
potassium transport out via proton antiport (periplasm) | hydron [periplasm] + potassium(1+) [cytosol] -> hydron [cytosol] + potassium(1+) [periplasm] | several | - | DLCMBDNF_00427 or DLCMBDNF_04019 or DLCMBDNF_02817 or DLCMBDNF_03228 | -
Potassium ABC transporter (periplasm) | ATP(4-) [cytosol] + water [cytosol] + potassium(1+) [periplasm] -> ADP(3-) [cytosol] + hydron [cytosol] + potassium(1+) [cytosol] + hydrogenphosphate [cytosol] | several | 3.6.3.10, 3.6.3.12 | DLCMBDNF_03376 and DLCMBDNF_03377 and DLCMBDNF_03378 | -
mercury (Hg+2) transport out via proton antiport (periplasm) | hydron [periplasm] + mercury(2+) [cytosol] -> hydron [cytosol] + mercury(2+) [periplasm] | several | - | DLCMBDNF_04681 | -
sulfate transport in via proton symport (periplasm to cytoplasm) | hydron [periplasm] + sulfate [periplasm] -> hydron [cytosol] + sulfate [cytosol] | several | - | DLCMBDNF_01402 | -
Cuprous Oxidase (Cu+1) | 4 copper(1+) + 4 hydron + dioxygen -> 4 copper(2+) + 2 water | periplasm | 1.16.3 | DLCMBDNF_03948 | -
copper transport in via permease (no H+) | copper(2+) [periplasm] -> copper(2+) [cytosol] | several | - | DLCMBDNF_00720 | -
Copper (Cu+2) ABC transporter (periplasm) | ATP(4-) [cytosol] + copper(2+) [cytosol] + water [cytosol] -> ADP(3-) [cytosol] + copper(2+) [periplasm] + hydron [cytosol] + hydrogenphosphate [cytosol] | several | 3.6.3, 3.6.3.4 | DLCMBDNF_00306 | -
cobalt (Co+2) transport out via proton antiport (periplasm) | cobalt(2+) [cytosol] + hydron [periplasm] -> cobalt(2+) [periplasm] + hydron [cytosol] | several | - | DLCMBDNF_03322 or DLCMBDNF_04681 | -
cobalt transport in via permease (no H+) | cobalt(2+) [periplasm] -> cobalt(2+) [cytosol] | several | - | DLCMBDNF_00720 or DLCMBDNF_04786 | -
Cobalt (Co+2) ABC transporter (periplasm) | ATP(4-) [cytosol] + cobalt(2+) [cytosol] + water [cytosol] -> ADP(3-) [cytosol] + cobalt(2+) [periplasm] + hydron [cytosol] + hydrogenphosphate [cytosol] | several | - | DLCMBDNF_00306 | -
calcium (Ca+2) transport out via proton antiport (periplasm) | calcium(2+) [cytosol] + hydron [periplasm] -> calcium(2+) [periplasm] + hydron [cytosol] | several | - | DLCMBDNF_02817 | -
nickle (Ni+2) transport out via proton antiport (periplasm) | hydron [periplasm] + nickel(2+) [cytosol] -> hydron [cytosol] + nickel(2+) [periplasm] | several | - | DLCMBDNF_04681 or DLCMBDNF_03322 | -
nickel transport via ABC system (uptake, periplasm) | ATP(4-) [cytosol] + water [cytosol] + nickel(2+) [periplasm] -> ADP(3-) [cytosol] + hydron [cytosol] + nickel(2+) [cytosol] + hydrogenphosphate [cytosol] | several | 3.6.3.24 | (DLCMBDNF_00295 and DLCMBDNF_00299 and DLCMBDNF_00296 and DLCMBDNF_00298 and DLCMBDNF_00297) or DLCMBDNF_04270 | -
Nickle (Ni+2) ABC transporter (periplasm) | ATP(4-) [cytosol] + water [cytosol] + nickel(2+) [cytosol] -> ADP(3-) [cytosol] + hydron [cytosol] + nickel(2+) [periplasm] + hydrogenphosphate [cytosol] | several | 3.6.3.24 | DLCMBDNF_00306 | -
nickel (+2) transport in via permease (no H+) | nickel(2+) [periplasm] -> nickel(2+) [cytosol] | several | - | DLCMBDNF_04786 | -
manganese (Mn+2) transport out via proton antiport (periplasm) | hydron [periplasm] + manganese(2+) [cytosol] -> hydron [cytosol] + manganese(2+) [periplasm] | several | - | DLCMBDNF_04681 or DLCMBDNF_03322 | -
manganese transport in via permease (no H+) | manganese(2+) [periplasm] -> manganese(2+) [cytosol] | several | - | DLCMBDNF_00720 | -
phosphate reversible transport via symport (periplasm) | hydron [periplasm] + hydrogenphosphate [periplasm] -> hydron [cytosol] + hydrogenphosphate [cytosol] | several | - | DLCMBDNF_00284 or DLCMBDNF_00766 | -
nitrate transport in via nitrite antiport (periplasm) | nitrite [cytosol] + nitrate [periplasm] -> nitrite [periplasm] + nitrate [cytosol] | several | - | DLCMBDNF_02809 or DLCMBDNF_02591 | -
Enterochelin Esterase | enterobactin + 3 water -> 3 N-(2,3-dihydroxybenzoyl)-L-serinate + 3 hydron | cytosol | 3.1.1 | DLCMBDNF_03486 | -
Copper (Cu +1) ABC transporter (periplasm) | ATP(4-) [cytosol] + copper(1+) [cytosol] + water [cytosol] -> ADP(3-) [cytosol] + copper(1+) [periplasm] + hydron [cytosol] + hydrogenphosphate [cytosol] | several | 3.6.3.54 | DLCMBDNF_03567 | -
Mercury (Hg+2) ABC transporter (periplasm) | ATP(4-) [cytosol] + water [cytosol] + mercury(2+) [cytosol] -> ADP(3-) [cytosol] + hydron [cytosol] + mercury(2+) [periplasm] + hydrogenphosphate [cytosol] | several | - | DLCMBDNF_00306 | -
silver transport out via proton antiport | silver(1+) [cytosol] + hydron [extracellular space] -> silver(1+) [extracellular space] + hydron [cytosol] | several | - | DLCMBDNF_03500 and DLCMBDNF_03498 and DLCMBDNF_03499 and DLCMBDNF_03497 | -
ammonia reversible transport (periplasm) | ammonium [periplasm] <-> ammonium [cytosol] | several | - | DLCMBDNF_03599 | -
phosphate transport via ABC system (uptake, periplasm) | ATP(4-) [cytosol] + water [cytosol] + hydrogenphosphate [periplasm] -> ADP(3-) [cytosol] + hydron [cytosol] + 2 hydrogenphosphate [cytosol] | several | 3.6.3.27 | DLCMBDNF_04882 and DLCMBDNF_04880 and DLCMBDNF_04879 and DLCMBDNF_04881 | -
tungstate transport via ABC system (periplasm) | ATP(4-) [cytosol] + water [cytosol] + tungstate [periplasm] -> ADP(3-) [cytosol] + hydron [cytosol] + hydrogenphosphate [cytosol] + tungstate [cytosol] | several | 3.6.3.55 | DLCMBDNF_03310 and DLCMBDNF_03309 and DLCMBDNF_03311 | -
molybdate transport via ABC system (periplasm) | ATP(4-) [cytosol] + water [cytosol] + molybdate [periplasm] -> ADP(3-) [cytosol] + hydron [cytosol] + molybdate [cytosol] + hydrogenphosphate [cytosol] | several | 3.6.3.29 | (DLCMBDNF_03310 and DLCMBDNF_03309 and DLCMBDNF_03311) or (DLCMBDNF_01394 and DLCMBDNF_01393 and DLCMBDNF_01392 and DLCMBDNF_04679) or (DLCMBDNF_01391 and DLCMBDNF_01394 and DLCMBDNF_01393 and DLCMBDNF_01392) | -
Magnesium (Mg+2) ABC transporter (ubtake, periplasm) | ATP(4-) [cytosol] + water [cytosol] + magnesium(2+) [periplasm] -> ADP(3-) [cytosol] + hydron [cytosol] + magnesium(2+) [cytosol] + hydrogenphosphate [cytosol] | several | 3.6.3.2 | DLCMBDNF_04270 | -
magnesium (+2) transport in via diffusion | magnesium(2+) [periplasm] -> magnesium(2+) [cytosol] | several | - | DLCMBDNF_04786 | -
selenatenate transport via ABC system (periplasm) | ATP(4-) [cytosol] + water [cytosol] + selenate [periplasm] -> ADP(3-) [cytosol] + hydron [cytosol] + hydrogenphosphate [cytosol] + selenate [cytosol] | several | - | (DLCMBDNF_01393 and DLCMBDNF_01394 and DLCMBDNF_01391 and DLCMBDNF_01392) or (DLCMBDNF_01393 and DLCMBDNF_01394 and DLCMBDNF_04679 and DLCMBDNF_01392) | -
selenate reductase | menaquinol-8 + selenate -> water + menaquinone-8 + selenite(2-) | cytosol | - | DLCMBDNF_02443 and DLCMBDNF_02442 and DLCMBDNF_02444 and DLCMBDNF_02445 | -
chloride ion transport in via diffusion (periplasm) | chloride [periplasm] -> chloride [cytosol] | several | - | DLCMBDNF_02440 | -
phosphate export via facillated diffusion (periplasm) | hydrogenphosphate [cytosol] -> hydrogenphosphate [periplasm] | several | - | DLCMBDNF_04567 | -
aminoalkylphosphonate N-acetyltransferase | acetyl-CoA(4-) + (aminomethyl)phosphonate(1-) -> (acetamidomethyl)phosphonate(1-) + coenzyme A(4-) | cytosol | - | DLCMBDNF_04486 | -
selenite ABC transporter (periplasm) | ATP(4-) [cytosol] + water [cytosol] + selenite(2-) [periplasm] -> ADP(3-) [cytosol] + hydron [cytosol] + hydrogenphosphate [cytosol] + selenite(2-) [cytosol] | several | - | (DLCMBDNF_01393 and DLCMBDNF_01394 and DLCMBDNF_01391 and DLCMBDNF_01392) or (DLCMBDNF_01393 and DLCMBDNF_01394 and DLCMBDNF_04679 and DLCMBDNF_01392) | -
o2 transport via diffusion (periplasm) | dioxygen [periplasm] <-> dioxygen [cytosol] | several | - | none (spontaneous) | -
Hydrogen sulfide oxidation | hydrogen sulfide + 2 dioxygen -> 2 hydron + sulfate | cytosol | - | - | -
NO transport (diffusion) | nitric oxide [periplasm] <-> nitric oxide [cytosol] | several | - | none (spontaneous) | -
nitrious oxide transport (diffusion) | dinitrogen oxide [periplasm] <-> dinitrogen oxide [cytosol] | several | - | none (spontaneous) | -
SO2 transport via diffusion (periplasm) | sulfur dioxide [periplasm] <-> sulfur dioxide [cytosol] | several | - | none (spontaneous) | -